PS (uditakankananonononono/mega27-02-virtual-cell): Metabolite Repair
Organism: an organism or community that the file does not name
6 reactions and 1 gene.
The model file names no subsystems; reactions are grouped by the subsystem or pathway that their identifiers have in BiGG, VMH, KEGG or MetaCyc, so a group may be only a fragment of its pathway.

1. NADH hydratase (NADHHR)
   H2O + NADH -> (R)-NADHX  (cytosol)
   Genes: none (spontaneous)

2. NADHX epimerase (NADHXE)
   Adenosine 5'-(3-{5-[(2S)-5-carbamoyl-2-hydroxy-3,4-dihydropyridin-1-yl]-5-deoxy-?-D-ribofuranosyl} dihydrogen diphosphate) <-> (R)-NADHX  (cytosol)
   Genes: Dsui_2898

3. NADHX dehydratase (NADHXD)
   ADP + Adenosine 5'-(3-{5-[(2S)-5-carbamoyl-2-hydroxy-3,4-dihydropyridin-1-yl]-5-deoxy-?-D-ribofuranosyl} dihydrogen diphosphate) -> AMP + H+ + NADH + Phosphate  (cytosol)
   Genes: Dsui_2898

4. NADPH hydratase (NADPHHR)
   H2O + NADPH -> (R)-NADPHX  (cytosol)
   Genes: none (spontaneous)

5. NADPHX epimerase (NADPHXE)
   (R)-NADPHX <-> (S)-NADPHX  (cytosol)
   Genes: Dsui_2898

6. NADPHX dehydratase (NADPHXD)
   ADP + (S)-NADPHX -> AMP + H+ + NADPH + Phosphate  (cytosol)
   Genes: Dsui_2898